The Consensus Genome-Scale Metabolic Model of Yeast (hongzhonglu/digital_cell_course): Sphingolipid metabolism
Organism: Saccharomyces cerevisiae S288C
72 reactions and 5 genes.

- 3-ketosphinganine + H+ + NADPH -> NADP(+) + sphinganine in the endoplasmic reticulum. 3-dehydrosphinganine reductase (EC 1.1.1.102), encoded by TSC10. PMID 18296751, 9804843. KEGG R02978; MetaNetX MNXR94866. model.S(602,36) curated (PR #222)
- lignoceric acid + sphinganine <-> ceramide-1 (C24) + H2O in the endoplasmic reticulum. dihydroceramidase (EC 3.5.1.-), encoded by YDC1. PMID 10900202, 18296751. MetaNetX MNXR126695. model.S(611,297) curated (PR #222)
- ceramide-1 (C24) + H+ + NADPH + oxygen -> ceramide-2' (C24) + H2O + NADP(+) in the endoplasmic reticulum. ceramide-1 hydroxylase (24C) (EC 1.-.-.-), encoded by SCS7. PMID 18296751, 9368039. MetaNetX MNXR126668.
- cerotic acid + sphinganine <-> ceramide-1 (C26) + H2O in the endoplasmic reticulum. dihydroceramidase (EC 3.5.1.-), encoded by YDC1. PMID 10900202, 18296751. model.S(611,298) curated (PR #222)
- ceramide-1 (C26) + H+ + NADPH + oxygen -> ceramide-2' (C26) + H2O + NADP(+) in the endoplasmic reticulum. ceramide-1 hydroxylase (26C) (EC 1.-.-.-), encoded by SCS7. PMID 18296751, 9368039. MetaNetX MNXR126662.
- H2O + mannosylinositol phosphorylceramide A (C24) -> ceramide-1 (C24) + mannose-1D-myo-inositol 1-phosphate in the endoplasmic reticulum. IPS phospholipase C (EC 3.1.4.-), encoded by ISC1. PMID 11006294, 18296751.
- H2O + mannosylinositol phosphorylceramide A (C26) -> ceramide-1 (C26) + mannose-1D-myo-inositol 1-phosphate in the endoplasmic reticulum. IPS phospholipase C (EC 3.1.4.-), encoded by ISC1. PMID 11006294, 18296751.
- H2O + mannosylinositol phosphorylceramide B' (C24) -> ceramide-2' (C24) + mannose-1D-myo-inositol 1-phosphate in the endoplasmic reticulum. IPS phospholipase C (EC 3.1.4.-), encoded by ISC1. PMID 11006294, 18296751.
- H2O + mannosylinositol phosphorylceramide B' (C26) -> ceramide-2' (C26) + mannose-1D-myo-inositol 1-phosphate in the endoplasmic reticulum. IPS phospholipase C (EC 3.1.4.-), encoded by ISC1. PMID 11006294, 18296751.
- H2O + mannosylinositol phosphorylceramide B (C24) -> ceramide-2 (C24) + mannose-1D-myo-inositol 1-phosphate in the endoplasmic reticulum. IPS phospholipase C (EC 3.1.4.-), encoded by ISC1. PMID 11006294, 18296751.
- ceramide-2 (C24) + H+ + NADPH + oxygen -> ceramide-3 (C24) + H2O + NADP(+) in the endoplasmic reticulum. ceramide-3 synthase (24C) (EC 1.-.-.-), encoded by SCS7. PMID 18296751, 9368039. MetaNetX MNXR126670.
- ceramide-3 (C24) + H+ + NADPH + oxygen -> ceramide-4 (C24) + H2O + NADP(+) in the endoplasmic reticulum. ceramide-4 synthase (24C) (EC 1.-.-.-), encoded by SCS7. PMID 18296751, 9368039. MetaNetX MNXR126672.
- ceramide-2 (C24) + H2O -> lignoceric acid + phytosphingosine in the endoplasmic reticulum. dihydroceramidase (EC 3.5.1.-), encoded by YDC1. PMID 10900202, 18296751. MetaNetX MNXR126696. model.S(611,299) curated (PR #222)
- lignoceric acid + phytosphingosine -> ceramide-2 (C24) + H2O in the endoplasmic reticulum. phytoceramidase (EC 3.5.1.-), encoded by YPC1. PMID 10702247, 18296751. MetaNetX MNXR126696. model.S(611,708) curated (PR #222)
- H2O + mannosylinositol phosphorylceramide B (C26) -> ceramide-2 (C26) + mannose-1D-myo-inositol 1-phosphate in the endoplasmic reticulum. IPS phospholipase C (EC 3.1.4.-), encoded by ISC1. PMID 11006294, 18296751.
- ceramide-2 (C26) + H+ + NADPH + oxygen -> ceramide-3 (C26) + H2O + NADP(+) in the endoplasmic reticulum. ceramide-3 synthase (26C) (EC 1.-.-.-), encoded by SCS7. PMID 18296751, 9368039. MetaNetX MNXR126669.
- ceramide-3 (C26) + H+ + NADPH + oxygen -> ceramide-4 (C26) + H2O + NADP(+) in the endoplasmic reticulum. ceramide-4 synthase (26C) (EC 1.-.-.-), encoded by SCS7. PMID 18296751, 9368039. MetaNetX MNXR126671.
- ceramide-2 (C26) + H2O -> cerotic acid + phytosphingosine in the endoplasmic reticulum. dihydroceramidase (EC 3.5.1.-), encoded by YDC1. PMID 10900202, 18296751. MetaNetX MNXR126694. model.S(611,300) curated (PR #222)
- H2O + mannosylinositol phosphorylceramide C (C24) -> ceramide-3 (C24) + mannose-1D-myo-inositol 1-phosphate in the endoplasmic reticulum. IPS phospholipase C (EC 3.1.4.-), encoded by ISC1. PMID 11006294, 18296751.
- H2O + mannosylinositol phosphorylceramide C (C26) -> ceramide-3 (C26) + mannose-1D-myo-inositol 1-phosphate in the endoplasmic reticulum. IPS phospholipase C (EC 3.1.4.-), encoded by ISC1. PMID 11006294, 18296751.
- H2O + mannosylinositol phosphorylceramide D (C24) -> ceramide-4 (C24) + mannose-1D-myo-inositol 1-phosphate in the endoplasmic reticulum. IPS phospholipase C (EC 3.1.4.-), encoded by ISC1. PMID 11006294, 18296751.
- H2O + mannosylinositol phosphorylceramide D (C26) -> ceramide-4 (C26) + mannose-1D-myo-inositol 1-phosphate in the endoplasmic reticulum. IPS phospholipase C (EC 3.1.4.-), encoded by ISC1. PMID 11006294, 18296751.
- H2O + inositol phosphomannosylinositol phosphoceramide A (C24) -> ceramide-1 (C24) + mannose-(1D-myo-inositol 1-phosphate)2 in the endoplasmic reticulum. IPS phospholipase C (EC 3.1.4.-), encoded by ISC1. PMID 11006294, 18296751.
- H2O + inositol phosphomannosylinositol phosphoceramide A (C26) -> ceramide-1 (C26) + mannose-(1D-myo-inositol 1-phosphate)2 in the endoplasmic reticulum. IPS phospholipase C (EC 3.1.4.-), encoded by ISC1. PMID 11006294, 18296751.
- H2O + inositol phosphomannosylinositol phosphoceramide B' (C24) -> ceramide-2' (C24) + mannose-(1D-myo-inositol 1-phosphate)2 in the endoplasmic reticulum. IPS phospholipase C (EC 3.1.4.-), encoded by ISC1. PMID 11006294, 18296751.
- H2O + inositol phosphomannosylinositol phosphoceramide B' (C26) -> ceramide-2' (C26) + mannose-(1D-myo-inositol 1-phosphate)2 in the endoplasmic reticulum. IPS phospholipase C (EC 3.1.4.-), encoded by ISC1. PMID 11006294, 18296751.
- H2O + inositol phosphomannosylinositol phosphoceramide B (C24) -> ceramide-2 (C24) + mannose-(1D-myo-inositol 1-phosphate)2 in the endoplasmic reticulum. IPS phospholipase C (EC 3.1.4.-), encoded by ISC1. PMID 11006294, 18296751.
- H2O + inositol phosphomannosylinositol phosphoceramide B (C26) -> ceramide-2 (C26) + mannose-(1D-myo-inositol 1-phosphate)2 in the endoplasmic reticulum. IPS phospholipase C (EC 3.1.4.-), encoded by ISC1. PMID 11006294, 18296751.
- H2O + inositol phosphomannosylinositol phosphoceramide C (C24) -> ceramide-3 (C24) + mannose-(1D-myo-inositol 1-phosphate)2 in the endoplasmic reticulum. IPS phospholipase C (EC 3.1.4.-), encoded by ISC1. PMID 11006294, 18296751.
- H2O + inositol phosphomannosylinositol phosphoceramide C (C26) -> ceramide-3 (C26) + mannose-(1D-myo-inositol 1-phosphate)2 in the endoplasmic reticulum. IPS phospholipase C (EC 3.1.4.-), encoded by ISC1. PMID 11006294, 18296751.
- H2O + inositol phosphomannosylinositol phosphoceramide D (C24) -> ceramide-4 (C24) + mannose-(1D-myo-inositol 1-phosphate)2 in the endoplasmic reticulum. IPS phospholipase C (EC 3.1.4.-), encoded by ISC1. PMID 11006294, 18296751.
- H2O + inositol phosphomannosylinositol phosphoceramide D (C26) -> ceramide-4 (C26) + mannose-(1D-myo-inositol 1-phosphate)2 in the endoplasmic reticulum. IPS phospholipase C (EC 3.1.4.-), encoded by ISC1. PMID 11006294, 18296751.
- H2O + inositol-P-ceramide A (C24) -> 1D-myo-inositol 3-phosphate + ceramide-1 (C24) + 2 H+ in the mitochondrion. IPS phospholipase C (EC 3.1.4.-), encoded by ISC1. PMID 17880915, 18296751. model.S(606,481) curated (PR #222)
- H2O + inositol-P-ceramide A (C26) -> 1D-myo-inositol 3-phosphate + ceramide-1 (C26) + 2 H+ in the mitochondrion. IPS phospholipase C (EC 3.1.4.-), encoded by ISC1. PMID 17880915, 18296751. model.S(606,482) curated (PR #222)
- H2O + inositol-P-ceramide B' (C24) -> 1D-myo-inositol 3-phosphate + ceramide-2' (C24) + 2 H+ in the mitochondrion. IPS phospholipase C (EC 3.1.4.-), encoded by ISC1. PMID 17880915, 18296751. model.S(606,483) curated (PR #222)
- H2O + inositol-P-ceramide B' (C26) -> 1D-myo-inositol 3-phosphate + ceramide-2' (C26) + 2 H+ in the mitochondrion. IPS phospholipase C (EC 3.1.4.-), encoded by ISC1. PMID 17880915, 18296751. model.S(606,484) curated (PR #222)
- H2O + inositol-P-ceramide B (C24) -> 1D-myo-inositol 3-phosphate + ceramide-2 (C24) + 2 H+ in the mitochondrion. IPS phospholipase C (EC 3.1.4.-), encoded by ISC1. PMID 17880915, 18296751. model.S(606,485) curated (PR #222)
- H2O + inositol-P-ceramide B (C26) -> 1D-myo-inositol 3-phosphate + ceramide-2 (C26) + 2 H+ in the mitochondrion. IPS phospholipase C (EC 3.1.4.-), encoded by ISC1. PMID 17880915, 18296751. model.S(606,486) curated (PR #222)
- H2O + inositol-P-ceramide C (C24) -> 1D-myo-inositol 3-phosphate + ceramide-3 (C24) + 2 H+ in the mitochondrion. IPS phospholipase C (EC 3.1.4.-), encoded by ISC1. PMID 17880915, 18296751. model.S(606,487) curated (PR #222)
- H2O + inositol-P-ceramide C (C26) -> 1D-myo-inositol 3-phosphate + ceramide-3 (C26) + 2 H+ in the mitochondrion. IPS phospholipase C (EC 3.1.4.-), encoded by ISC1. PMID 17880915, 18296751. model.S(606,488) curated (PR #222)
- H2O + inositol-P-ceramide D (C24) -> 1D-myo-inositol 3-phosphate + ceramide-4 (C24) + 2 H+ in the mitochondrion. IPS phospholipase C (EC 3.1.4.-), encoded by ISC1. PMID 17880915, 18296751. model.S(606,489) curated (PR #222)
- H2O + inositol-P-ceramide D (C26) -> 1D-myo-inositol 3-phosphate + ceramide-4 (C26) + 2 H+ in the mitochondrion. IPS phospholipase C (EC 3.1.4.-), encoded by ISC1. PMID 17880915, 18296751. model.S(606,490) curated (PR #222)
- H2O + mannosylinositol phosphorylceramide A (C24) -> ceramide-1 (C24) + mannose-1D-myo-inositol 1-phosphate in the mitochondrion. IPS phospholipase C (EC 3.1.4.-), encoded by ISC1. PMID 17880915, 18296751.
- H2O + mannosylinositol phosphorylceramide A (C26) -> ceramide-1 (C26) + mannose-1D-myo-inositol 1-phosphate in the mitochondrion. IPS phospholipase C (EC 3.1.4.-), encoded by ISC1. PMID 17880915, 18296751.
- H2O + mannosylinositol phosphorylceramide B' (C24) -> ceramide-2' (C24) + mannose-1D-myo-inositol 1-phosphate in the mitochondrion. IPS phospholipase C (EC 3.1.4.-), encoded by ISC1. PMID 17880915, 18296751.
- H2O + mannosylinositol phosphorylceramide B' (C26) -> ceramide-2' (C26) + mannose-1D-myo-inositol 1-phosphate in the mitochondrion. IPS phospholipase C (EC 3.1.4.-), encoded by ISC1. PMID 17880915, 18296751.
- H2O + mannosylinositol phosphorylceramide B (C24) -> ceramide-2 (C24) + mannose-1D-myo-inositol 1-phosphate in the mitochondrion. IPS phospholipase C (EC 3.1.4.-), encoded by ISC1. PMID 17880915, 18296751.
- H2O + mannosylinositol phosphorylceramide B (C26) -> ceramide-2 (C26) + mannose-1D-myo-inositol 1-phosphate in the mitochondrion. IPS phospholipase C (EC 3.1.4.-), encoded by ISC1. PMID 17880915, 18296751.
- H2O + mannosylinositol phosphorylceramide C (C24) -> ceramide-3 (C24) + mannose-1D-myo-inositol 1-phosphate in the mitochondrion. IPS phospholipase C (EC 3.1.4.-), encoded by ISC1. PMID 17880915, 18296751.
- H2O + mannosylinositol phosphorylceramide C (C26) -> ceramide-3 (C26) + mannose-1D-myo-inositol 1-phosphate in the mitochondrion. IPS phospholipase C (EC 3.1.4.-), encoded by ISC1. PMID 17880915, 18296751.
- H2O + mannosylinositol phosphorylceramide D (C24) -> ceramide-4 (C24) + mannose-1D-myo-inositol 1-phosphate in the mitochondrion. IPS phospholipase C (EC 3.1.4.-), encoded by ISC1. PMID 17880915, 18296751.
- H2O + mannosylinositol phosphorylceramide D (C26) -> ceramide-4 (C26) + mannose-1D-myo-inositol 1-phosphate in the mitochondrion. IPS phospholipase C (EC 3.1.4.-), encoded by ISC1. PMID 17880915, 18296751.
- H2O + inositol phosphomannosylinositol phosphoceramide A (C24) -> ceramide-1 (C24) + mannose-(1D-myo-inositol 1-phosphate)2 in the mitochondrion. IPS phospholipase C (EC 3.1.4.-), encoded by ISC1. PMID 17880915, 18296751.
- H2O + inositol phosphomannosylinositol phosphoceramide A (C26) -> ceramide-1 (C26) + mannose-(1D-myo-inositol 1-phosphate)2 in the mitochondrion. IPS phospholipase C (EC 3.1.4.-), encoded by ISC1. PMID 17880915, 18296751.
- H2O + inositol phosphomannosylinositol phosphoceramide B' (C24) -> ceramide-2' (C24) + mannose-(1D-myo-inositol 1-phosphate)2 in the mitochondrion. IPS phospholipase C (EC 3.1.4.-), encoded by ISC1. PMID 17880915, 18296751.
- H2O + inositol phosphomannosylinositol phosphoceramide B' (C26) -> ceramide-2' (C26) + mannose-(1D-myo-inositol 1-phosphate)2 in the mitochondrion. IPS phospholipase C (EC 3.1.4.-), encoded by ISC1. PMID 17880915, 18296751.
- H2O + inositol phosphomannosylinositol phosphoceramide B (C24) -> ceramide-2 (C24) + mannose-(1D-myo-inositol 1-phosphate)2 in the mitochondrion. IPS phospholipase C (EC 3.1.4.-), encoded by ISC1. PMID 17880915, 18296751.
- H2O + inositol phosphomannosylinositol phosphoceramide B (C26) -> ceramide-2 (C26) + mannose-(1D-myo-inositol 1-phosphate)2 in the mitochondrion. IPS phospholipase C (EC 3.1.4.-), encoded by ISC1. PMID 17880915, 18296751.
- H2O + inositol phosphomannosylinositol phosphoceramide C (C24) -> ceramide-3 (C24) + mannose-(1D-myo-inositol 1-phosphate)2 in the mitochondrion. IPS phospholipase C (EC 3.1.4.-), encoded by ISC1. PMID 17880915, 18296751.
- H2O + inositol phosphomannosylinositol phosphoceramide C (C26) -> ceramide-3 (C26) + mannose-(1D-myo-inositol 1-phosphate)2 in the mitochondrion. IPS phospholipase C (EC 3.1.4.-), encoded by ISC1. PMID 17880915, 18296751.
- H2O + inositol phosphomannosylinositol phosphoceramide D (C24) -> ceramide-4 (C24) + mannose-(1D-myo-inositol 1-phosphate)2 in the mitochondrion. IPS phospholipase C (EC 3.1.4.-), encoded by ISC1. PMID 17880915, 18296751.
- H2O + inositol phosphomannosylinositol phosphoceramide D (C26) -> ceramide-4 (C26) + mannose-(1D-myo-inositol 1-phosphate)2 in the mitochondrion. IPS phospholipase C (EC 3.1.4.-), encoded by ISC1. PMID 17880915, 18296751.
- H2O + inositol-P-ceramide A (C24) -> 1D-myo-inositol 1-phosphate + ceramide-1 (C24) + 2 H+ in the endoplasmic reticulum. IPS phospholipase C (EC 3.1.4.-), encoded by ISC1. PMID 11006294, 18296751. model.S(602,511) curated (PR #222)
- H2O + inositol-P-ceramide A (C26) -> 1D-myo-inositol 1-phosphate + ceramide-1 (C26) + 2 H+ in the endoplasmic reticulum. IPS phospholipase C (EC 3.1.4.-), encoded by ISC1. PMID 11006294, 18296751. model.S(602,512) curated (PR #222)
- H2O + inositol-P-ceramide B' (C24) -> 1D-myo-inositol 1-phosphate + ceramide-2' (C24) + 2 H+ in the endoplasmic reticulum. IPS phospholipase C (EC 3.1.4.-), encoded by ISC1. PMID 11006294, 18296751. model.S(602,513) curated (PR #222)
- H2O + inositol-P-ceramide B' (C26) -> 1D-myo-inositol 1-phosphate + ceramide-2' (C26) + 2 H+ in the endoplasmic reticulum. IPS phospholipase C (EC 3.1.4.-), encoded by ISC1. PMID 11006294, 18296751. model.S(602,514) curated (PR #222)
- H2O + inositol-P-ceramide B (C24) -> 1D-myo-inositol 1-phosphate + ceramide-2 (C24) + 2 H+ in the endoplasmic reticulum. IPS phospholipase C (EC 3.1.4.-), encoded by ISC1. PMID 11006294, 18296751. model.S(602,515) curated (PR #222)
- H2O + inositol-P-ceramide B (C26) -> 1D-myo-inositol 1-phosphate + ceramide-2 (C26) + 2 H+ in the endoplasmic reticulum. IPS phospholipase C (EC 3.1.4.-), encoded by ISC1. PMID 11006294, 18296751. model.S(602,516) curated (PR #222)
- H2O + inositol-P-ceramide C (C24) -> 1D-myo-inositol 1-phosphate + ceramide-3 (C24) + 2 H+ in the endoplasmic reticulum. IPS phospholipase C (EC 3.1.4.-), encoded by ISC1. PMID 11006294, 18296751. model.S(602,517) curated (PR #222)
- H2O + inositol-P-ceramide C (C26) -> 1D-myo-inositol 1-phosphate + ceramide-3 (C26) + 2 H+ in the endoplasmic reticulum. IPS phospholipase C (EC 3.1.4.-), encoded by ISC1. PMID 11006294, 18296751. model.S(602,518) curated (PR #222)
- H2O + inositol-P-ceramide D (C24) -> 1D-myo-inositol 1-phosphate + ceramide-4 (C24) + 2 H+ in the endoplasmic reticulum. IPS phospholipase C (EC 3.1.4.-), encoded by ISC1. PMID 11006294, 18296751. model.S(602,519) curated (PR #222)
- H2O + inositol-P-ceramide D (C26) -> 1D-myo-inositol 1-phosphate + ceramide-4 (C26) + 2 H+ in the endoplasmic reticulum. IPS phospholipase C (EC 3.1.4.-), encoded by ISC1. PMID 11006294, 18296751. model.S(602,520) curated (PR #222)

Genes: TSC10, SCS7, YDC1, ISC1, YPC1